Terpenoid backbone biosynthesis in Klebsiella pneumoniae subsp pneumoniae ST258 K26BO
Subsystem of AGORA2 Klebsiella pneumoniae subsp pneumoniae ST258 K26BO, a genome-scale metabolic model of Klebsiella pneumoniae subsp pneumoniae ST258 K26BO, version 2.01. It holds 19 reactions and 23 genes.
Reactions are grouped by the subsystem they have in other AGORA2 strains.

1. 1-deoxy-D-xylulose 5-phosphate synthase, EC 4.1.3.37
   Glyceraldehyde 3-phosphate + proton + Pyruvate => Carbon dioxide + 1-deoxy-D-xylulose 5-phosphate  (cytoplasm)
   Genes: BN426_RS22795 or WP_002891360.1
   MetaNetX MNXR55306

2. 1-deoxy-D-xylulose reductoisomerase, reversible, EC 1.1.1.267
   1-deoxy-D-xylulose 5-phosphate + proton + Nicotinamide adenine dinucleotide phosphate - reduced <=> 2-C-methyl-D-erythritol 4-phosphate + Nicotinamide adenine dinucleotide phosphate  (cytoplasm)
   Genes: BN426_RS01045 or WP_002889310.1
   MetaNetX MNXR1818

3. 2-C-methyl-D-erythritol 4-phosphate cytidylyltransferase, EC 2.7.7.60
   2-C-methyl-D-erythritol 4-phosphate + CTP + proton => 4-(cytidine 5-diphospho)-2-C-methyl-D-erythritol + Diphosphate  (cytoplasm)
   Genes: WP_032458316.1 or BN426_RS17570 or BN426_RS17540 or WP_004226845.1
   MetaNetX MNXR69431

4. 4-(cytidine 5-diphospho)-2-C-methyl-D-erythritol kinase, EC 2.7.1.148
   4-(cytidine 5-diphospho)-2-C-methyl-D-erythritol + ATP => 2-phospho-4-(cytidine 5-diphospho)-2-C-methyl-D-erythritol + ADP + proton  (cytoplasm)
   Genes: BN426_RS13775
   MetaNetX MNXR1102

5. 2-C-methyl-D-erythritol 2,4-cyclodiphosphate synthase, EC 4.6.1.12
   2-phospho-4-(cytidine 5-diphospho)-2-C-methyl-D-erythritol => 2-C-methyl-D-erythritol 2,4-cyclodiphosphate + CMP  (cytoplasm)
   Genes: WP_002915113.1_A or BN426_RS17545 or WP_002915113.1_B or BN426_RS17575
   MetaNetX MNXR3474

6. 2C-methyl-D-erythritol 2,4 cyclodiphosphate dehydratase, EC 1.17.7.1
   2-C-methyl-D-erythritol 2,4-cyclodiphosphate + Nicotinamide adenine dinucleotide - reduced => 1-hydroxy-2-methyl-2-(E)-butenyl 4-diphosphate + Water + Nicotinamide adenine dinucleotide  (cytoplasm)
   Genes: BN426_RS10930
   MetaNetX MNXR55700

7. 1-hydroxy-2-methyl-2-(E)-butenyl 4-diphosphate reductase (dmpp), EC 1.17.1.2
   1-hydroxy-2-methyl-2-(E)-butenyl 4-diphosphate + proton + Nicotinamide adenine dinucleotide - reduced => Dimethylallyl diphosphate + Water + Nicotinamide adenine dinucleotide  (cytoplasm)
   Genes: BN426_RS13345 or WP_002887979.1
   MetaNetX MNXR68731

8. Dimethylallyl-diphosphate:aspulvinone-E dimethylallyltransferase
   Aspulvinone E + 2 Dimethylallyl diphosphate <=> Aspulvinone H + 2 Diphosphate  (cytoplasm)
   Genes: BN426_RS01285

9. 4-hydroxy-3-methylbut-2-enyl diphosphate reductase (NADP), reversible, EC 1.17.1.2
   1-hydroxy-2-methyl-2-(E)-butenyl 4-diphosphate + proton + Nicotinamide adenine dinucleotide phosphate - reduced <=> Dimethylallyl diphosphate + Water + Nicotinamide adenine dinucleotide phosphate  (cytoplasm)
   Genes: WP_002887979.1 or BN426_RS13345
   MetaNetX MNXR71767

10. dimethylallyl-diphosphate:leachianone-G 2-dimethylallyltransferase
   Dimethylallyl diphosphate + Leachianone G <=> Diphosphate + Sophoraflavanone G  (cytoplasm)
   Genes: BN426_RS15170

11. dimethylallyl-diphosphate:naringenin 8-dimethylallyltransferase
   Dimethylallyl diphosphate + Naringenin <=> Flavaprenin + Diphosphate  (cytoplasm)
   Genes: WP_002882914.1 or BN426_RS06210

12. 1-hydroxy-2-methyl-2-(E)-butenyl 4-diphosphate reductase (ipdp), EC 1.17.1.2
   1-hydroxy-2-methyl-2-(E)-butenyl 4-diphosphate + proton + Nicotinamide adenine dinucleotide - reduced => Water + Isopentenyl diphosphate + Nicotinamide adenine dinucleotide  (cytoplasm)
   Genes: WP_002887979.1 or BN426_RS13345
   MetaNetX MNXR55660

13. geranylgeranyltranstransferase, EC 2.5.1.81
   2-trans,6-trans,10-trans-geranylgeranyl diphosphate(3-) + Isopentenyl diphosphate => all-trans-Pentaprenyl diphosphate + Diphosphate  (cytoplasm)
   Genes: WP_002918380.1 or BN426_RS09430
   MetaNetX MNXR71442

14. trans-pentaprenyltranstransferase, EC 2.5.1.90
   Isopentenyl diphosphate + all-trans-Pentaprenyl diphosphate => all-trans-Hexaprenyl diphosphate + Diphosphate  (cytoplasm)
   Genes: WP_002918380.1 or BN426_RS09430
   MetaNetX MNXR74519

15. trans-hexaprenyltranstransferase, EC 2.5.1.30
   all-trans-Hexaprenyl diphosphate + Isopentenyl diphosphate => all-trans-Heptaprenyl diphosphate + Diphosphate  (cytoplasm)
   Genes: BN426_RS09430 or WP_002918380.1
   MetaNetX MNXR69238

16. all-trans-Heptaprenyltransferase, EC 2.5.1.90
   all-trans-Heptaprenyl diphosphate + Isopentenyl diphosphate => all-trans-Octaprenyl diphosphate + Diphosphate  (cytoplasm)
   Genes: WP_002918380.1 or BN426_RS09430
   MetaNetX MNXR74518

17. isopentenyl-diphosphateNAD(P)+ oxidoreductase, EC 1.17.1.2
   1-hydroxy-2-methyl-2-(E)-butenyl 4-diphosphate + proton + Nicotinamide adenine dinucleotide phosphate - reduced => Water + Isopentenyl diphosphate + Nicotinamide adenine dinucleotide phosphate  (cytoplasm)
   Genes: WP_002887979.1 or BN426_RS13345
   MetaNetX MNXR57060

18. S-prenyl-L-cysteine:oxygen oxidoreductase
   Water + O2 + Prenyl-L-cysteine => L-cysteine + Hydrogen peroxide + Prenal  (cytoplasm)
   Genes: WP_002886721.1

19. solanesyl-diphosphate:4-hydroxybenzoate nonaprenyltransferase
   4-hydroxybenzoate + all-trans-Nonaprenyl diphosphate; solanesyl diphosphate <=> Nonaprenyl-4-hydroxybenzoate + Diphosphate  (cytoplasm)
   Genes: BN426_RS01285

Genes: BN426_RS13775, BN426_RS01285, BN426_RS13345, WP_002887979.1, BN426_RS01045, WP_002889310.1, BN426_RS22795, WP_002891360.1, WP_002918380.1, BN426_RS09430, BN426_RS15170, BN426_RS10930, WP_002915113.1_A, BN426_RS17545, WP_002915113.1_B, BN426_RS17575, WP_032458316.1, BN426_RS17570, BN426_RS17540, WP_004226845.1, WP_002882914.1, BN426_RS06210, WP_002886721.1